Path2Models BMID000000140738: Phenylalanine metabolism
Organism: Yersinia pestis A1122
12 reactions and 9 genes.
The model assigns no subsystems; reactions are grouped by the KEGG pathway of their KEGG reaction, so a group may be only a fragment of its pathway. Arrows are two-way because the pipeline did not curate directions.

1. L-phenylalanine carboxy-lyase (phenylethylamine-forming), EC 4.1.1.28, 4.1.1.53
   H(+) + L-phenylalanine <=> CO(2) + phenylethylamine  (intracellular)
   Genes: A1122_19855

2. L-Phenylalanine:oxygen 2-oxidoreductase (decarboxylating), EC 1.11.1.21, 1.11.1.7
   dioxygen + L-phenylalanine <=> CO(2) + 2-phenylacetamide  (intracellular)
   Genes: A1122_09340

3. L-Phenylalanine:2-oxoglutarate aminotransferase, EC 2.6.1.1, 2.6.1.24, 2.6.1.42, 2.6.1.5, 2.6.1.57, 2.6.1.58, 2.6.1.60, 2.6.1.7, 2.6.1.9
   2-oxoglutarate + L-phenylalanine <=> keto-phenylpyruvate + L-glutamate  (intracellular)
   Genes: A1122_03530 or A1122_18165

4. D-phenylalanine:acceptor oxidoreductase (deaminating), EC 1.4.99.1
   H2O + D-phenylalanine zwitterion + an oxidized electron acceptor <=> NH4(+) + keto-phenylpyruvate + AH2  (intracellular)
   Genes: A1122_15415

5. L-phenylalanine:NAD+ oxidoreductase (deaminating), EC 1.4.1.20, 1.4.1.9
   H2O + NAD(+) + L-phenylalanine <=> H(+) + NADH(2-) + NH4(+) + keto-phenylpyruvate  (intracellular)
   Genes: A1122_03530 or A1122_18165

6. trans-cinnamate,NADH:oxygen oxidoreductase (2,3-hydroxylating), EC 1.14.12.19
   H(+) + NADH(2-) + dioxygen + (2E)-3-phenylprop-2-enoate <=> (2E)-3-(cis-5,6-dihydroxycyclohexa-1,3-dien-1-yl)prop-2-enoate + NAD(+)  (intracellular)
   Genes: A1122_00360

7. 3-phenylpropanoate,NADH:oxygen oxidoreductase (2,3-hydroxylating), EC 1.14.12.19
   H(+) + NADH(2-) + 3-phenylpropionate + dioxygen <=> 3-(cis-5,6-dihydroxycyclohexa-1,3-dienyl)propanoate + NAD(+)  (intracellular)
   Genes: A1122_00360

8. acetaldehyde:NAD+ oxidoreductase (CoA-acetylating), EC 1.2.1.10
   H(+) + NADH(2-) + acetyl-CoA(4-) <=> CoA + acetaldehyde + NAD(+)  (intracellular)
   Genes: A1122_15255

9. (S)-3-hydroxyacyl-CoA:NAD+ oxidoreductase, EC 1.1.1.157, 1.1.1.35
   H(+) + NADH(2-) + 3-oxoadipyl-CoA(5-) <=> 3-hydroxyadipyl-CoA + NAD(+)  (intracellular)
   Genes: A1122_07015 or A1122_12310

10. (3S)-3-hydroxyacyl-CoA hydro-lyase, EC 4.2.1.17
   H2O + 2,3-didehydroadipoyl-CoA <=> 3-hydroxyadipyl-CoA  (intracellular)
   Genes: A1122_07015 or A1122_12310

11. L-Phenylalanine:oxygen oxidoreductase (deaminating), EC 1.4.3.2
   H2O + dioxygen + L-phenylalanine <=> NH4(+) + keto-phenylpyruvate + hydrogen peroxide  (intracellular)
   Genes: A1122_03530 or A1122_18165

12. L-phenylalanine:pyruvate aminotransferase, EC 2.6.1.58
   pyruvate + L-phenylalanine <=> keto-phenylpyruvate + L-alanine zwitterion  (intracellular)
   Genes: A1122_03530 or A1122_18165